EMBL GEMs Kytococcus sedentarius DSM 20547: Tyrosine, Tryptophan, and Phenylalanine Metabolism
Organism: Kytococcus sedentarius DSM 20547
19 reactions and 15 genes.
The model file names no subsystems; reactions are grouped by the subsystem or pathway that their identifiers have in BiGG, VMH, KEGG or MetaCyc, so a group may be only a fragment of its pathway.

- D-Erythrose 4-phosphate + H2O + Phosphoenolpyruvate -> 2-Dehydro-3-deoxy-D-arabino-heptonate 7-phosphate + Phosphate in the cytosol. 3-deoxy-D-arabino-heptulosonate 7-phosphate synthetase (EC 2.5.1.54), encoded by WP_015779569.1.
- 2-Dehydro-3-deoxy-D-arabino-heptonate 7-phosphate -> 3-Dehydroquinate + Phosphate in the cytosol. 3-dehydroquinate synthase (EC 4.2.3.4), encoded by WP_015779233.1.
- 3-Dehydroquinate -> 3-Dehydroshikimate + H2O in the cytosol. 3-dehydroquinate dehydratase, irreversible (EC 4.2.1.10), encoded by WP_081439713.1.
- 3-Dehydroshikimate + H+ + NADPH <-> NADP+ + Shikimate in the cytosol. Shikimate dehydrogenase (EC 1.1.1.282), encoded by WP_081439776.1.
- ATP + Shikimate -> ADP + H+ + Shikimate 5-phosphate in the cytosol. Shikimate kinase (EC 2.7.1.71), no gene assigned.
- Phosphoenolpyruvate + Shikimate 5-phosphate <-> 5-O-(1-Carboxyvinyl)-3-phosphoshikimate + Phosphate in the cytosol. 3-phosphoshikimate 1-carboxyvinyltransferase (EC 2.5.1.19), encoded by WP_015779839.1.
- 5-O-(1-Carboxyvinyl)-3-phosphoshikimate -> Chorismate + Phosphate in the cytosol. Chorismate synthase (EC 4.2.3.5), encoded by WP_015779232.1.
- Chorismate + L-Glutamine -> Anthranilate + L-Glutamate + H+ + Pyruvate in the cytosol. Anthranilate synthase (EC 4.1.3.27), encoded by WP_012802098.1.
- Anthranilate + 5-Phospho-alpha-D-ribose 1-diphosphate -> Diphosphate + N-(5-Phospho-D-ribosyl)anthranilate in the cytosol. Anthranilate phosphoribosyltransferase (EC 2.4.2.18), encoded by WP_015779577.1.
- N-(5-Phospho-D-ribosyl)anthranilate -> 1-(2-Carboxyphenylamino)-1-deoxy-D-ribulose 5-phosphate in the cytosol. Phosphoribosylanthranilate isomerase (irreversible) (EC 5.3.1.24), encoded by WP_081439775.1.
- 1-(2-Carboxyphenylamino)-1-deoxy-D-ribulose 5-phosphate + H+ -> C'-(3-Indolyl)-glycerol 3-phosphate + CO2 + H2O in the cytosol. Indole-3-glycerol-phosphate synthase (EC 4.1.1.48), encoded by WP_015779265.1.
- C'-(3-Indolyl)-glycerol 3-phosphate + L-Serine -> Glyceraldehyde 3-phosphate + H2O + L-Tryptophan in the cytosol. Tryptophan synthase (indoleglycerol phosphate) (EC 4.2.1.20), encoded by WP_015779266.1 and WP_015779267.1.
- C'-(3-Indolyl)-glycerol 3-phosphate -> Glyceraldehyde 3-phosphate + Indole in the cytosol. Tryptophan synthase (indoleglycerol phosphate) (EC 4.2.1.20), encoded by WP_015779266.1 and WP_015779267.1.
- Indole + L-Serine -> H2O + L-Tryptophan in the cytosol. Tryptophan synthase (indole) (EC 4.2.1.20), encoded by WP_015779266.1 and WP_015779267.1.
- 2-Oxoglutarate + L-Phenylalanine <-> L-Glutamate + Phenylpyruvate in the cytosol. Phenylalanine transaminase (EC 2.6.1.9), encoded by WP_012801591.1 or WP_015780036.1.
- 2-Oxoglutarate + L-Tyrosine <-> 3-(4-Hydroxyphenyl)pyruvate + L-Glutamate in the cytosol. Tyrosine transaminase (EC 2.6.1.1, 2.6.1.5, 2.6.1.57), encoded by WP_012801591.1 or WP_015780036.1.
- CoA + Phenylpyruvate + Ferredoxin (oxidized form 4:2) <-> CO2 + H+ + Phenylacetyl-CoA + Ferredoxin (reduced form 4:2) in the cytosol. Indolepyruvate ferredoxin oxidoreductase (phenylpyvurate), no gene assigned.
- Chorismate -> Prephenate in the cytosol. Chorismate mutase (EC 5.4.99.5), encoded by WP_081439925.1.
- H+ + Prephenate -> CO2 + H2O + Phenylpyruvate in the cytosol. Prephenate dehydratase (EC 4.2.1.91), encoded by WP_081439925.1.